Glycine, serine, alanine, and threonine metabolism in Enterococcus faecalis B2557
Subsystem of AGORA2 Enterococcus faecalis B2557, a genome-scale metabolic model of Enterococcus faecalis B2557, version 2.01. It holds 10 reactions and 8 genes.

- L-aspartate + ATP => 4-Phospho-L-aspartate + ADP in the cytosol. aspartate kinase, irreversible, encoded by 1157359.3.354.peg.
- L-Aspartate 4-semialdehyde + NADP+ + phosphate <=> 4-Phospho-L-aspartate + H+ + NADPH in the cytosol. aspartate-semialdehyde dehydrogenase (EC 1.2.1.11), encoded by 1157359.3.1139_2.peg.
- S-Aminomethyldihydrolipoylprotein + 5,6,7,8-Tetrahydrofolate => Dihydrolipolprotein + 5,10-Methylenetetrahydrofolate + Ammonium in the cytosol. glycine cleavage complex (EC 2.1.2.10), encoded by unknown gene and SA3_RS16065.
- Dihydrolipolprotein + NAD+ => H+ + Lipoylprotein + NADH in the cytosol. glycine-cleavage complex (EC 1.8.1.4), encoded by (SA3_RS16065 and unknown gene) or (SA3_RS16065 and unknown genes.
- L-serine + 5,6,7,8-Tetrahydrofolate <=> Glycine + H2O + 5,10-Methylenetetrahydrofolate in the cytosol. Glycine Hydroxymethyltransferase, Reversible (EC 2.1.2.1), encoded by 1157359.3.2352.peg.
- L-homoserine + NAD+ <=> L-Aspartate 4-semialdehyde + H+ + NADH in the cytosol. homoserine dehydrogenase (NADH) (EC 1.1.1.3), encoded by 1157359.3.2261.peg.
- L-homoserine + NADP+ <=> L-Aspartate 4-semialdehyde + H+ + NADPH in the cytosol. homoserine dehydrogenase (NADPH) (EC 1.1.1.3), encoded by 1157359.3.2261.peg.
- ATP + L-homoserine => ADP + H+ + O-phosphonato-L-homoserine(2-) in the cytosol. homoserine kinase (EC 2.7.1.39), encoded by 1157359.3.2259_6.peg.
- H2O + O-phosphonato-L-homoserine(2-) => phosphate + L-threonine in the cytosol. Threonine Synthase (EC 4.2.3.1), encoded by 1157359.3.2260.peg.
- Pyruvate + L-serine <=> L-alanine + 3-hydroxypyruvate in the cytosol. serine-pyruvate aminotransferase (EC 2.6.1.51), encoded by SA3_RS18055 and SA3_RS18055.

Genes: 1157359.3.1139_2.peg, 1157359.3.354.peg, SA3_RS16065, 1157359.3.2352.peg, 1157359.3.2261.peg, 1157359.3.2259_6.peg, SA3_RS18055, 1157359.3.2260.peg